Cysteine Metabolism in an organism or community that the file does not name
Subsystem of iRS605_fixed (opencobra/m_model_collection), a genome-scale metabolic model of an organism or community that the file does not name. It holds 5 reactions.
The model file names no subsystems; reactions are grouped by the subsystem or pathway that their identifiers have in BiGG, VMH, KEGG or MetaCyc, so a group may be only a fragment of its pathway.

1. sulfate adenylyltransferase, EC 2.7.7.4
   ATP + H2O + Sulfate + GTP => Adenosine 5'-phosphosulfate + Diphosphate + GDP + Phosphate  (cytosol)

2. adenylyl-sulfate kinase, EC 2.7.1.25
   ATP + Adenosine 5'-phosphosulfate => ADP + 3'-Phosphoadenylyl sulfate + H+  (cytosol)

3. phosphoadenylyl-sulfate reductase (thioredoxin), EC 1.8.4.8
   3'-Phosphoadenylyl sulfate + Reduced thioredoxin => Oxidized thioredoxin + Sulfite + 2 H+ + Adenosine 3',5'-bisphosphate  (cytosol)

4. 3',5'-bisphosphate nucleotidase, EC 3.1.3.7, 3.1.3.97
   H2O + Adenosine 3',5'-bisphosphate => AMP + Phosphate  (cytosol)

5. sulfite reductase (NADPH2), EC 1.8.1.2
   Hydrogen sulfide + 3 NADP+ + 3 H2O <=> Sulfite + 4 H+ + 3 NADPH  (cytosol)